2-Oxocarboxylic acid metabolism - Propioniciclava sp. MC1595
KEGG pathway brt01210
Organism: Propioniciclava sp. MC1595 (Prokaryotes > Bacteria > Actinomycetota > Propioniciclava)
The steps and any description are KEGG's general ones. This genome's genes are matched to them by orthology.
Class: Pathway map

2-Oxocarboxylic acids, also called 2-oxo acids and alpha-keto acids, are the most elementary set of metabolites that includes pyruvate (2-oxopropanoate), 2-oxobutanoate, oxaloacetate (2-oxosuccinate) and 2-oxoglutarate. This diagram illustrates the architecture of chain extension and modification reaction modules for 2-oxocarboxylic acids. The chain extension module RM001 is a tricarboxylic pathway where acetyl-CoA derived carbon is used to extend the chain length by one. The chain modification modules RM002 (including RM032) and RM033, together with a reductive amination step (RC00006 or RC00036), generate basic and branched-chain amino acids, respectively. The modification module RM030 is used in the biosynthesis of glucosinolates, a class of plant secondary metabolites, for conversion to oxime followed by addition of thio-glucose moiety. Furthermore, the chain extension from 2-oxoadipate to 2-oxosuberate is followed by coenzyme B biosynthesis in methonogenic archaea.

## Valine/isoleucine biosynthesis, pyruvate => valine / 2-oxobutanoate => isoleucine (module M00019, complete in this genome)
Step 1: Pyruvate => (S)-2-Acetolactate. (S)-2-Acetolactate + CO2 <=> 2 Pyruvate (R00226, EC 2.2.1.6). Catalysed by acetolactate synthase I/II/III large subunit: J4N02_02625, J4N02_07215; acetolactate synthase I/III small subunit: ilvN (J4N02_07220).
Step 2: (S)-2-Acetolactate <=> 3-Hydroxy-3-methyl-2-oxobutanoic acid (R05071, EC 1.1.1.86). Catalysed by ketol-acid reductoisomerase: ilvC (J4N02_07225).
Step 3: 3-Hydroxy-3-methyl-2-oxobutanoic acid => (R)-2,3-Dihydroxy-3-methylbutanoate. (R)-2,3-Dihydroxy-3-methylbutanoate + NADP+ <=> 3-Hydroxy-3-methyl-2-oxobutanoic acid + NADPH + H+ (R04440, EC 1.1.1.86). Catalysed by ketol-acid reductoisomerase: ilvC.
* Alternative to steps 2-3: (S)-2-Acetolactate => (R)-2,3-Dihydroxy-3-methylbutanoate. (R)-2,3-Dihydroxy-3-methylbutanoate + NADP+ <=> (S)-2-Acetolactate + NADPH + H+ (R04439, EC 1.1.1.86). Catalysed by ketol-acid reductoisomerase: ilvC.
Step 4: (R)-2,3-Dihydroxy-3-methylbutanoate => 3-Methyl-2-oxobutanoic acid. (R)-2,3-Dihydroxy-3-methylbutanoate <=> 3-Methyl-2-oxobutanoic acid + H2O (R04441, EC 4.2.1.9). Catalysed by dihydroxy-acid dehydratase: ilvD (J4N02_16060).
Step 5: 3-Methyl-2-oxobutanoic acid <=> L-Valine. L-Valine + 2-Oxoglutarate <=> 3-Methyl-2-oxobutanoic acid + L-Glutamate (R01214, EC 2.6.1.42). Catalysed by branched-chain amino acid aminotransferase: J4N02_07250.
Step 6: New starting compound: 2-Oxobutanoate => (S)-2-Aceto-2-hydroxybutanoate. Pyruvate + 2-Oxobutanoate <=> (S)-2-Aceto-2-hydroxybutanoate + CO2 (R08648, EC 2.2.1.6). Catalysed by acetolactate synthase I/II/III large subunit: J4N02_02625, J4N02_07215; acetolactate synthase I/III small subunit: ilvN.
Step 7: (S)-2-Aceto-2-hydroxybutanoate <=> (R)-3-Hydroxy-3-methyl-2-oxopentanoate (R05069, EC 1.1.1.86). Catalysed by ketol-acid reductoisomerase: ilvC.
Step 8: (R)-3-Hydroxy-3-methyl-2-oxopentanoate => (R)-2,3-Dihydroxy-3-methylpentanoate. (R)-2,3-Dihydroxy-3-methylpentanoate + NADP+ <=> (R)-3-Hydroxy-3-methyl-2-oxopentanoate + NADPH + H+ (R05068, EC 1.1.1.86). Catalysed by ketol-acid reductoisomerase: ilvC.
Step 9: (R)-2,3-Dihydroxy-3-methylpentanoate => (S)-3-Methyl-2-oxopentanoic acid. (R)-2,3-Dihydroxy-3-methylpentanoate <=> (S)-3-Methyl-2-oxopentanoic acid + H2O (R05070, EC 4.2.1.9). Catalysed by dihydroxy-acid dehydratase: ilvD.
Step 10: (S)-3-Methyl-2-oxopentanoic acid <=> L-Isoleucine. L-Isoleucine + 2-Oxoglutarate <=> (S)-3-Methyl-2-oxopentanoic acid + L-Glutamate (R02199, EC 2.6.1.42). Catalysed by branched-chain amino acid aminotransferase: J4N02_07250.

## Citrate cycle, first carbon oxidation, oxaloacetate => 2-oxoglutarate (module M00010, complete in this genome)
Step 1: Oxaloacetate + Acetyl-CoA => Citrate. Citrate + CoA <=> Acetyl-CoA + H2O + Oxaloacetate (R00351, EC 2.3.3.1). Catalysed by citrate synthase: J4N02_04820, J4N02_16505.
Step 2: Citrate => Isocitrate. Citrate <=> cis-Aconitate + H2O (R01325, EC 4.2.1.3). Catalysed by aconitate hydratase A / 2-methylisocitrate dehydratase: acnA (J4N02_07870). Then: Isocitrate <=> cis-Aconitate + H2O (R01900, EC 4.2.1.3). Catalysed by aconitate hydratase A / 2-methylisocitrate dehydratase: acnA. Alternatively: Citrate <=> Isocitrate (R01324, EC 4.2.1.3). Catalysed by aconitate hydratase A / 2-methylisocitrate dehydratase: acnA.
Step 3: Isocitrate => 2-Oxoglutarate. Isocitrate + NADP+ <=> Oxalosuccinate + NADPH + H+ (R01899, EC 1.1.1.42). Catalysed by isocitrate dehydrogenase: J4N02_04800. Then: Oxalosuccinate <=> 2-Oxoglutarate + CO2 (R00268, EC 1.1.1.42). Catalysed by isocitrate dehydrogenase: J4N02_04800. Alternatively: Isocitrate + NADP+ <=> 2-Oxoglutarate + CO2 + NADPH + H+ (R00267, EC 1.1.1.42). Catalysed by isocitrate dehydrogenase: J4N02_04800.

## Ornithine biosynthesis, glutamate => ornithine (module M00028, complete in this genome)
Step 1: L-Glutamate => N-Acetyl-L-glutamate. Acetyl-CoA + L-Glutamate <=> CoA + N-Acetyl-L-glutamate (R00259, EC 2.3.1.1). Catalysed by glutamate N-acetyltransferase / amino-acid N-acetyltransferase: argJ (J4N02_09735); N-acetylglutamate synthase: J4N02_15965.
Step 2: N-Acetyl-L-glutamate => N-Acetyl-L-glutamate 5-phosphate. ATP + N-Acetyl-L-glutamate <=> ADP + N-Acetyl-L-glutamate 5-phosphate (R02649, EC 2.7.2.8). Catalysed by acetylglutamate kinase: argB (J4N02_09730).
Step 3: N-Acetyl-L-glutamate 5-phosphate => N-Acetyl-L-glutamate 5-semialdehyde. N-Acetyl-L-glutamate 5-semialdehyde + Orthophosphate + NADP+ <=> N-Acetyl-L-glutamate 5-phosphate + NADPH + H+ (R03443, EC 1.2.1.38). Catalysed by N-acetyl-gamma-glutamyl-phosphate reductase: J4N02_09740.
Step 4: N-Acetyl-L-glutamate 5-semialdehyde => N-Acetylornithine. N-Acetylornithine + 2-Oxoglutarate <=> N-Acetyl-L-glutamate 5-semialdehyde + L-Glutamate (R02283, EC 2.6.1.11). Catalysed by acetylornithine/N-succinyldiaminopimelate aminotransferase: J4N02_09725.
Step 5: N-Acetylornithine => L-Ornithine. N-Acetylornithine + H2O <=> Acetate + L-Ornithine (R00669, EC 3.5.1.16). Catalysed by acetylornithine deacetylase: argE (J4N02_05480). Alternatively: N-Acetylornithine + L-Glutamate <=> L-Ornithine + N-Acetyl-L-glutamate (R02282, EC 2.3.1.35). Catalysed by glutamate N-acetyltransferase / amino-acid N-acetyltransferase: argJ.

## Leucine biosynthesis, 2-oxoisovalerate => 2-oxoisocaproate (module M00432, complete in this genome)
Step 1: 3-Methyl-2-oxobutanoic acid + Acetyl-CoA => alpha-Isopropylmalate. alpha-Isopropylmalate + CoA <=> Acetyl-CoA + 3-Methyl-2-oxobutanoic acid + H2O (R01213, EC 2.3.3.13). Catalysed by 2-isopropylmalate synthase: leuA (J4N02_06610), J4N02_07275.
Step 2: alpha-Isopropylmalate => (2R,3S)-3-Isopropylmalate. alpha-Isopropylmalate <=> 2-Isopropylmaleate + H2O (R03968, EC 4.2.1.33). Catalysed by 3-isopropylmalate/(R)-2-methylmalate dehydratase large subunit: leuC (J4N02_07445); 3-isopropylmalate/(R)-2-methylmalate dehydratase small subunit: leuD (J4N02_07450). Then: (2R,3S)-3-Isopropylmalate <=> 2-Isopropylmaleate + H2O (R04001, EC 4.2.1.33). Catalysed by 3-isopropylmalate/(R)-2-methylmalate dehydratase large subunit: leuC; 3-isopropylmalate/(R)-2-methylmalate dehydratase small subunit: leuD.
Step 3: (2R,3S)-3-Isopropylmalate => 4-Methyl-2-oxopentanoate. (2R,3S)-3-Isopropylmalate + NAD+ <=> (2S)-2-Isopropyl-3-oxosuccinate + NADH + H+ (R04426, EC 1.1.1.85). Catalysed by 3-isopropylmalate dehydrogenase: J4N02_07245. Then: 4-Methyl-2-oxopentanoate + CO2 <=> (2S)-2-Isopropyl-3-oxosuccinate (R01652). Non-enzymatic.

## Pyruvate oxidation, pyruvate => acetyl-CoA (module M00307, complete in this genome)
Step 1: Pyruvate + Thiamin diphosphate => 2-(alpha-Hydroxyethyl)thiamine diphosphate. Pyruvate + Thiamin diphosphate <=> 2-(alpha-Hydroxyethyl)thiamine diphosphate + CO2 (R00014, EC 1.2.4.1, 2.2.1.6). Catalysed by pyruvate dehydrogenase E1 component: aceE (J4N02_09605); acetolactate synthase I/II/III large subunit: J4N02_02625, J4N02_07215; acetolactate synthase I/III small subunit: ilvN.
Step 2: 2-(alpha-Hydroxyethyl)thiamine diphosphate + Enzyme N6-(lipoyl)lysine <=> [Dihydrolipoyllysine-residue acetyltransferase] S-acetyldihydrolipoyllysine + Thiamin diphosphate (R03270, EC 1.2.4.1). Catalysed by pyruvate dehydrogenase E1 component: aceE.
Step 3: [Dihydrolipoyllysine-residue acetyltransferase] S-acetyldihydrolipoyllysine => Acetyl-CoA + Enzyme N6-(dihydrolipoyl)lysine. Acetyl-CoA + Enzyme N6-(dihydrolipoyl)lysine <=> CoA + [Dihydrolipoyllysine-residue acetyltransferase] S-acetyldihydrolipoyllysine (R02569, EC 2.3.1.12). Catalysed by pyruvate dehydrogenase E2 component (dihydrolipoyllysine-residue acetyltransferase): sucB (J4N02_05315).
* Alternative to steps 1-3: Pyruvate => Acetyl-CoA. Pyruvate + CoA + NAD+ <=> Acetyl-CoA + CO2 + NADH + H+ (R00209, EC 1.2.1.104). Catalysed by pyruvate dehydrogenase E1 component: aceE; dihydrolipoyl dehydrogenase: lpdA (J4N02_08155); pyruvate dehydrogenase E2 component (dihydrolipoyllysine-residue acetyltransferase): sucB. Alternatively: 2 Reduced ferredoxin + Acetyl-CoA + CO2 + 2 H+ <=> 2 Oxidized ferredoxin + Pyruvate + CoA (R01196, EC 1.2.7.1, 1.2.7.11). Catalysed by 2-oxoglutarate/2-oxoacid ferredoxin oxidoreductase subunit alpha: J4N02_12505; 2-oxoglutarate/2-oxoacid ferredoxin oxidoreductase subunit beta: J4N02_12510; pyruvate-ferredoxin/flavodoxin oxidoreductase: nifJ (J4N02_02815). Alternatively: Pyruvate + CoA + Oxidized flavodoxin <=> Acetyl-CoA + CO2 + Reduced flavodoxin (R10866, EC 1.2.8.1). Catalysed by pyruvate-ferredoxin/flavodoxin oxidoreductase: nifJ.
Step 4: Enzyme N6-(dihydrolipoyl)lysine => Enzyme N6-(lipoyl)lysine. Enzyme N6-(dihydrolipoyl)lysine + NAD+ <=> Enzyme N6-(lipoyl)lysine + NADH + H+ (R07618, EC 1.8.1.4). Catalysed by dihydrolipoyl dehydrogenase: lpdA.

## Isoleucine biosynthesis, pyruvate => 2-oxobutanoate (module M00535, partly present)
Step 1: Pyruvate => (R)-2-Methylmalate. Reaction R07399. No gene is listed for this step.
Step 2: (R)-2-Methylmalate => 2-Methylmaleate. (R)-2-Methylmalate <=> 2-Methylmaleate + H2O (R03896, EC 4.2.1.35). Catalysed by 3-isopropylmalate/(R)-2-methylmalate dehydratase large subunit: leuC; 3-isopropylmalate/(R)-2-methylmalate dehydratase small subunit: leuD.
Step 3: 2-Methylmaleate => D-erythro-3-Methylmalate. 2-Methylmaleate + H2O <=> D-erythro-3-Methylmalate (R03898, EC 4.2.1.35). Catalysed by 3-isopropylmalate/(R)-2-methylmalate dehydratase large subunit: leuC; 3-isopropylmalate/(R)-2-methylmalate dehydratase small subunit: leuD.
Step 4: D-erythro-3-Methylmalate => 2-Oxobutanoate. 2-Oxobutanoate + CO2 + NADH + H+ <=> D-erythro-3-Methylmalate + NAD+ (R00994, EC 1.1.1.85). Catalysed by 3-isopropylmalate dehydrogenase: J4N02_07245.

## Further reactions
* L-Aspartate => 4-Phospho-L-aspartate. ATP + L-Aspartate <=> ADP + 4-Phospho-L-aspartate (R00480, EC 2.7.2.4). Catalysed by aspartate kinase: J4N02_14635.
* 4-Phospho-L-aspartate => L-Aspartate 4-semialdehyde. L-Aspartate 4-semialdehyde + Orthophosphate + NADP+ <=> 4-Phospho-L-aspartate + NADPH + H+ (R02291, EC 1.2.1.11). Catalysed by aspartate-semialdehyde dehydrogenase: J4N02_14140.
* 2-Oxoglutarate => Succinyl-CoA. 2 Reduced ferredoxin + Succinyl-CoA + CO2 + 2 H+ <=> 2 Oxidized ferredoxin + 2-Oxoglutarate + CoA (R01197, EC 1.2.7.11, 1.2.7.3). Catalysed by 2-oxoglutarate/2-oxoacid ferredoxin oxidoreductase subunit alpha: J4N02_12505; 2-oxoglutarate/2-oxoacid ferredoxin oxidoreductase subunit beta: J4N02_12510.
* 2-Oxoglutarate => Succinyl-CoA. 2-Oxoglutarate + CoA + NAD+ <=> Succinyl-CoA + CO2 + NADH + H+ (R08549, EC 1.2.1.105). Catalysed by dihydrolipoyl dehydrogenase: lpdA; multifunctional 2-oxoglutarate metabolism enzyme: J4N02_09220.
* 2-Oxoadipate => Glutaryl-CoA. 2-Oxoadipate + CoA + NAD+ <=> Glutaryl-CoA + CO2 + NADH + H+ (R01933, EC 1.2.1.-). Catalysed by dihydrolipoyl dehydrogenase: lpdA.
* 2-Oxoadipate <=> L-2-Aminoadipate. L-2-Aminoadipate + 2-Oxoglutarate <=> 2-Oxoadipate + L-Glutamate (R01939, EC 2.6.1.39). Catalysed by 2-aminoadipate transaminase: J4N02_02115, J4N02_16565.
* 3-Methyl-2-oxobutanoic acid => 2-Methylpropanoyl-CoA. 3-Methyl-2-oxobutanoic acid + CoA + NAD+ <=> 2-Methylpropanoyl-CoA + CO2 + NADH + H+ (R01210, EC 1.2.1.25). Catalysed by 2-oxoisovalerate dehydrogenase E1 component subunit alpha: J4N02_01515; 2-oxoisovalerate dehydrogenase E1 component subunit beta: J4N02_01520; dihydrolipoyl dehydrogenase: lpdA; 2-oxoisovalerate dehydrogenase E2 component (dihydrolipoyl transacylase): J4N02_01525.
* 2-Oxobutanoate <=> (S)-2-Aminobutanoate. (S)-2-Aminobutanoate + 2-Oxoglutarate <=> 2-Oxobutanoate + L-Glutamate (R10991, EC 2.6.1.42). Catalysed by branched-chain amino acid aminotransferase: J4N02_07250.
* (S)-3-Methyl-2-oxopentanoic acid => (S)-2-Methylbutanoyl-CoA. (S)-3-Methyl-2-oxopentanoic acid + CoA + NAD+ <=> (S)-2-Methylbutanoyl-CoA + CO2 + NADH + H+ (R03171, EC 1.2.1.25). Catalysed by 2-oxoisovalerate dehydrogenase E1 component subunit alpha: J4N02_01515; 2-oxoisovalerate dehydrogenase E1 component subunit beta: J4N02_01520; dihydrolipoyl dehydrogenase: lpdA; 2-oxoisovalerate dehydrogenase E2 component (dihydrolipoyl transacylase): J4N02_01525.
* alpha-Isopropylmalate => (2R,3S)-3-Isopropylmalate. (2R,3S)-3-Isopropylmalate <=> alpha-Isopropylmalate (R10170, EC 4.2.1.33). Catalysed by 3-isopropylmalate/(R)-2-methylmalate dehydratase large subunit: leuC; 3-isopropylmalate/(R)-2-methylmalate dehydratase small subunit: leuD.
* (2R,3S)-3-Isopropylmalate => 4-Methyl-2-oxopentanoate. (2R,3S)-3-Isopropylmalate + NAD+ <=> 4-Methyl-2-oxopentanoate + CO2 + NADH + H+ (R10052, EC 1.1.1.85). Catalysed by 3-isopropylmalate dehydrogenase: J4N02_07245.
* 4-Methyl-2-oxopentanoate <=> L-Leucine. L-Leucine + 2-Oxoglutarate <=> 4-Methyl-2-oxopentanoate + L-Glutamate (R01090, EC 2.6.1.42). Catalysed by branched-chain amino acid aminotransferase: J4N02_07250.
* 4-Methyl-2-oxopentanoate => 3-Methylbutanoyl-CoA. 4-Methyl-2-oxopentanoate + CoA + NAD+ <=> 3-Methylbutanoyl-CoA + CO2 + NADH + H+ (R01651, EC 1.2.1.25). Catalysed by 2-oxoisovalerate dehydrogenase E1 component subunit alpha: J4N02_01515; 2-oxoisovalerate dehydrogenase E1 component subunit beta: J4N02_01520; dihydrolipoyl dehydrogenase: lpdA; 2-oxoisovalerate dehydrogenase E2 component (dihydrolipoyl transacylase): J4N02_01525.
* L-Alanine <=> Pyruvate. L-Alanine + Glyoxylate <=> Pyruvate + Glycine (R00369, EC 2.6.1.-). Catalysed by 2-aminoadipate transaminase: J4N02_02115, J4N02_16565.
* 2-(2'-Methylthio)ethylmalic acid <=> 3-(2'-Methylthio)ethylmalic acid (R08620, EC 4.2.1.170). Catalysed by 3-isopropylmalate/(R)-2-methylmalate dehydratase large subunit: leuC.
* Links 2-Oxo-5-methylthiopentanoic acid and Homomethionine. 2-Oxo-5-methylthiopentanoic acid + L-Amino acid <=> Homomethionine + 2-Oxo acid (R08622, EC 2.6.1.-). Catalysed by branched-chain amino acid aminotransferase: J4N02_07250.
* 2-(3'-Methylthio)propylmalic acid <=> 3-(3'-Methylthio)propylmalic acid (R08624, EC 4.2.1.170). Catalysed by 3-isopropylmalate/(R)-2-methylmalate dehydratase large subunit: leuC.
* Links 2-Oxo-6-methylthiohexanoic acid and Dihomomethionine. 2-Oxo-6-methylthiohexanoic acid + L-Amino acid <=> Dihomomethionine + 2-Oxo acid (R08626, EC 2.6.1.-). Catalysed by branched-chain amino acid aminotransferase: J4N02_07250.
* 2-(4'-Methylthio)butylmalic acid <=> 3-(4'-Methylthio)butylmalic acid (R08628, EC 4.2.1.170). Catalysed by 3-isopropylmalate/(R)-2-methylmalate dehydratase large subunit: leuC.
* 2-(5'-Methylthio)pentylmalic acid <=> 3-(5'-Methylthio)pentylmalic acid (R08634, EC 4.2.1.170). Catalysed by 3-isopropylmalate/(R)-2-methylmalate dehydratase large subunit: leuC.
* 2-(6'-Methylthio)hexylmalic acid <=> 3-(6'-Methylthio)hexylmalic acid (R08641, EC 4.2.1.170). Catalysed by 3-isopropylmalate/(R)-2-methylmalate dehydratase large subunit: leuC.
* 2-(7'-Methylthio)heptylmalic acid <=> 3-(7'-Methylthio)heptylmalic acid (R08645, EC 4.2.1.170). Catalysed by 3-isopropylmalate/(R)-2-methylmalate dehydratase large subunit: leuC.

## Modules complete in this genome
* Valine/isoleucine biosynthesis, pyruvate => valine / 2-oxobutanoate => isoleucine (M00019)
* Ornithine biosynthesis, glutamate => ornithine (M00028)
* Citrate cycle, first carbon oxidation, oxaloacetate => 2-oxoglutarate (M00010)
* Citrate cycle, second carbon oxidation, 2-oxoglutarate => oxaloacetate (M00011)
* Leucine biosynthesis, 2-oxoisovalerate => 2-oxoisocaproate (M00432)
* Pyruvate oxidation, pyruvate => acetyl-CoA (M00307)
